De Novo Triacylglycerol Biosynthesis TG(16:0/20:5(5Z,8Z,11Z,14Z,17Z)/14:1(9Z)) (SMP0018175, PW019050)

Organism: Homo sapiens
Category: Metabolic

Steps:
1. NADH + Dihydroxyacetone phosphate + Hydrogen Ion => NAD + Glycerol 3-phosphate; catalysed by Glycerol-3-phosphate dehydrogenase [NAD(+)], cytoplasmic (GPD1)
2. Palmityl-CoA + Glycerol 3-phosphate => Coenzyme A + LPA(16:0/0:0); catalysed by Glycerol-3-phosphate acyltransferase 1, mitochondrial (GPAM)
3. Eicosapentaenoyl-CoA + LPA(16:0/0:0) => Coenzyme A + PA(16:0/20:5(5Z,8Z,11Z,14Z,17Z)); catalysed by 1-acyl-sn-glycerol-3-phosphate acyltransferase alpha (AGPAT1)
4. Water + PA(16:0/20:5(5Z,8Z,11Z,14Z,17Z)) => DG(16:0/20:5(5Z,8Z,11Z,14Z,17Z)/0:0) + Phosphate; catalysed by Phosphatidate phosphatase LPIN1 (LPIN1)
5. DG(16:0/20:5(5Z,8Z,11Z,14Z,17Z)/0:0) + Myristoleoyl-CoA => Coenzyme A + TG(16:0/20:5(5Z,8Z,11Z,14Z,17Z)/14:1(9Z)); catalysed by Diacylglycerol O-acyltransferase 1 (DGAT1)

Linked pathways:
Glycolysis via Dihydroxyacetone phosphate

Proteins:
Glycerol-3-phosphate acyltransferase 1, mitochondrial (GPAM, Q9HCL2); Glycerol-3-phosphate dehydrogenase [NAD(+)], cytoplasmic (GPD1, P21695); 1-acyl-sn-glycerol-3-phosphate acyltransferase alpha (AGPAT1, Q99943); Diacylglycerol O-acyltransferase 1 (DGAT1, O75907); Phosphatidate phosphatase LPIN1 (LPIN1, Q14693)

Metabolites:
Coenzyme A; DG(16:0/20:5(5Z,8Z,11Z,14Z,17Z)/0:0); Dihydroxyacetone phosphate; Eicosapentaenoyl-CoA; Glycerol 3-phosphate; Hydrogen Ion; LPA(16:0/0:0); Myristoleoyl-CoA; NAD; NADH; PA(16:0/20:5(5Z,8Z,11Z,14Z,17Z)); Palmityl-CoA; Phosphate; TG(16:0/20:5(5Z,8Z,11Z,14Z,17Z)/14:1(9Z)); Water

Description:
A triglyceride (TG, triacylglycerol, TAG, or triacylglyceride) is an ester derived from glycerol and three fatty acids. Triglycerides are the main constituents of body fat in humans and other animals, as well as vegetable fat. They are also present in the blood to enable the bidirectional transference of adipose fat and blood glucose from the liver, and are a major component of human skin oils. (Wikipedia) De novo biosynthesis of triglycerides is also known as the phosphatidic acid pathway, and it is mainly associated with the liver and adipose tissue. All membrane-localized enzymes are coloured dark green in the image. First, dihydroxyacetone phosphate (or glycerone phosphate) from glycolysis is used by the cytosolic enzyme glycerol-3-phosphate dehydrogenase [NAD(+)] to synthesize sn-glycerol 3-phosphate. Second, the mitochondrial outer membrane enzyme glycerol-3-phosphate acyltransferase esterifies an acyl-group to the sn-1 position of sn-glycerol 3-phosphate to form 1-acyl-sn-glycerol 3-phosphate (lysophosphatidic acid or LPA). The next three steps are localized to the endoplasmic reticulum membrane. The enzyme 1-acyl-sn-glycerol-3-phosphate acyltransferase converts LPA into phosphatidic acid (1,2-diacyl-sn-glycerol 3-phosphate) by esterifying an acyl-group to the sn-2 position of the glycerol backbone. Next, magnesium-dependent phosphatidate phosphatase catalyzes the conversion of phosphatidic acid into diacylglycerol. Last, the enzyme diacylglycerol O-acyltransferase synthesizes triacylglycerol from diacylglycerol and a fatty acyl-CoA.

References:
PMID 18238778, PMID 21873652, PMID 16214399, PMID 8944226, PMID 24549054, PMID 7772607, PMID 14702039, PMID 17974005